# Metabolic pathways - Nitratireductor mangrovi (part 7 of 9)
KEGG pathway niy01100
Organism: Nitratireductor mangrovi (Prokaryotes > Bacteria > Alphaproteobacteria > Nitratireductor)
Projected from a reference pathway through KEGG orthologs, so not all of it need apply to this organism.

## Further reactions
  Phenylpyruvate <=> 2-Hydroxyphenylacetate. Phenylpyruvate + Oxygen <=> 2-Hydroxyphenylacetate + CO2 (R01372, EC 1.13.11.27). Catalysed by 4-hydroxyphenylpyruvate dioxygenase: hppD.
  D-Phenylalanine <=> Phenylpyruvate. D-Phenylalanine + 2-Oxoglutarate <=> Phenylpyruvate + D-Glutamate (R01582, EC 2.6.1.21). Catalysed by D-alanine transaminase: FQ775_19775.
  2-Phenylacetamide <=> Phenylacetic acid. 2-Phenylacetamide + H2O <=> Phenylacetic acid + Ammonia (R02540, EC 3.5.1.4). Catalysed by amidase: FQ775_03630, FQ775_04020, FQ775_19250, FQ775_21530.
  Benzene-1,2,4-triol <=> 2-Maleylacetate. Benzene-1,2,4-triol + Oxygen <=> 2-Maleylacetate (R03891, EC 1.13.11.37). Catalysed by hydroxyquinol 1,2-dioxygenase: FQ775_05320, FQ775_05365.
  Benzene-1,2,4-triol <=> 3-Hydroxy-cis,cis-muconate. Benzene-1,2,4-triol + Oxygen <=> 3-Hydroxy-cis,cis-muconate (R04061, EC 1.13.11.37). Catalysed by hydroxyquinol 1,2-dioxygenase: FQ775_05320, FQ775_05365.
  2,5-Dihydroxybenzoate <=> Maleylpyruvate. 2,5-Dihydroxybenzoate + Oxygen <=> Maleylpyruvate (R02656, EC 1.13.11.4). Catalysed by gentisate 1,2-dioxygenase: FQ775_19520.
  Maleylpyruvate <=> 3-Fumarylpyruvate (R03868, EC 5.2.1.4). Catalysed by maleylpyruvate isomerase: FQ775_19515.
  3-Fumarylpyruvate <=> Fumarate + Pyruvate. 3-Fumarylpyruvate + H2O <=> Fumarate + Pyruvate (R01085, EC 3.7.1.20). Catalysed by fumarylpyruvate hydrolase: FQ775_19525.
  L-Phenylalanine <=> 2-Phenylacetamide. L-Phenylalanine + Oxygen <=> 2-Phenylacetamide + CO2 (R00698, EC 1.11.1.21). Catalysed by catalase-peroxidase: katG (FQ775_08315).
  L-Phenylalanine <=> Phenethylamine. L-Phenylalanine <=> Phenethylamine + CO2 (R00699, EC 4.1.1.28). Catalysed by aromatic-L-amino-acid/L-tryptophan decarboxylase: FQ775_20285.
  4-Hydroxy-3-methoxy-benzaldehyde <=> Vanillate. 4-Hydroxy-3-methoxy-benzaldehyde + NAD+ + H2O <=> Vanillate + NADH + H+ (R05699, EC 1.2.1.67). Catalysed by vanillin dehydrogenase: FQ775_09720.
  Ferulate <=> Feruloyl-CoA. Ferulate + CoA + ATP <=> Feruloyl-CoA + Products of ATP breakdown (R05744, EC 6.2.1.34). Catalysed by trans-feruloyl-CoA synthase: FQ775_08090, FQ775_21485.
  4-Coumaryl alcohol <=> p-Hydroxyphenyl lignin (R04007, EC 1.11.1.21). Catalysed by catalase-peroxidase: katG.
  Coniferyl alcohol <=> Guaiacyl lignin (R02596, EC 1.11.1.21). Catalysed by catalase-peroxidase: katG.
  Sinapyl alcohol <=> Syringyl lignin (R03919, EC 1.11.1.21). Catalysed by catalase-peroxidase: katG.
  Itaconate <=> Itaconyl-CoA. ATP + Itaconate + CoA <=> ADP + Orthophosphate + Itaconyl-CoA (R02404, EC 6.2.1.5). Catalysed by succinyl-CoA synthetase alpha subunit: sucD; succinyl-CoA synthetase beta subunit: sucC.
  Itaconate <=> Itaconyl-CoA. Succinyl-CoA + Itaconate <=> Succinate + Itaconyl-CoA (R02407, EC 2.8.3.-). Catalysed by itaconate CoA-transferase: FQ775_00395, FQ775_07245.
  Glycerone phosphate <=> Methylglyoxal. Glycerone phosphate <=> Methylglyoxal + Orthophosphate (R01016, EC 4.2.3.3). Catalysed by methylglyoxal synthase: FQ775_03190.
  D-Ribulose 5-phosphate <=> D-Ribulose. ATP + D-Ribulose <=> ADP + D-Ribulose 5-phosphate (R01526, EC 2.7.1.47). Catalysed by D-ribulokinase: FQ775_22905.
  GTP <=> GMP. GTP + H2O <=> GMP + Diphosphate (R00426, EC 3.6.1.9). Catalysed by nucleoside triphosphate diphosphatase: mazG.
  GTP <=> Guanosine 3'-diphosphate 5'-triphosphate. ATP + GTP <=> AMP + Guanosine 3'-diphosphate 5'-triphosphate (R00429, EC 2.7.6.5). Catalysed by GTP diphosphokinase / guanosine-3',5'-bis(diphosphate) 3'-diphosphatase: FQ775_00225.
  Guanosine 3'-diphosphate 5'-triphosphate <=> Guanosine 3',5'-bis(diphosphate). Guanosine 3'-diphosphate 5'-triphosphate + H2O <=> Guanosine 3',5'-bis(diphosphate) + Orthophosphate (R03409, EC 3.6.1.11, 3.6.1.40). Catalysed by exopolyphosphatase / guanosine-5'-triphosphate,3'-diphosphate pyrophosphatase: FQ775_08200, ppx (FQ775_11535).
  Guanosine 3',5'-bis(diphosphate) <=> GDP. Guanosine 3',5'-bis(diphosphate) + H2O <=> GDP + Diphosphate (R00336, EC 3.1.7.2). Catalysed by GTP diphosphokinase / guanosine-3',5'-bis(diphosphate) 3'-diphosphatase: FQ775_00225.
  GDP <=> GTP. GTP + Pyruvate <=> GDP + Phosphoenolpyruvate (R00430, EC 2.7.1.40). Catalysed by pyruvate kinase: pyk.
  GTP <=> 3',5'-Cyclic GMP. GTP <=> 3',5'-Cyclic GMP + Diphosphate (R00434, EC 4.6.1.1). Catalysed by adenylate cyclase: FQ775_00260, FQ775_01350, FQ775_06865, FQ775_07340, FQ775_08855, FQ775_09435, FQ775_09755, FQ775_09965, FQ775_10385, FQ775_11340, FQ775_15370, FQ775_17835, FQ775_20900, FQ775_21120, FQ775_21855, FQ775_22565, FQ775_23120.
  Guanine <=> GMP. GMP + Diphosphate <=> Guanine + 5-Phospho-alpha-D-ribose 1-diphosphate (R01229, EC 2.4.2.22, 2.4.2.8). Catalysed by hypoxanthine phosphoribosyltransferase: hpt (FQ775_22950); xanthine phosphoribosyltransferase: gpt (FQ775_04305).
  Xanthine <=> Xanthosine 5'-phosphate. Xanthosine 5'-phosphate + Diphosphate <=> Xanthine + 5-Phospho-alpha-D-ribose 1-diphosphate (R02142, EC 2.4.2.22, 2.4.2.8). Catalysed by hypoxanthine phosphoribosyltransferase: hpt; xanthine phosphoribosyltransferase: gpt.
  Xanthosine 5'-phosphate <=> Xanthosine. Xanthosine 5'-phosphate + H2O <=> Xanthosine + Orthophosphate (R02719, EC 3.1.3.5). Catalysed by 5'/3'-nucleotidase: surE; 5'-nucleotidase / UDP-sugar diphosphatase: FQ775_21665.
  Xanthosine <=> Xanthine. Xanthosine + Orthophosphate <=> Xanthine + alpha-D-Ribose 1-phosphate (R02297, EC 2.4.2.1). Catalysed by purine-nucleoside phosphorylase: FQ775_10470, FQ775_18845.
  dGTP <=> dGMP. dGTP + H2O <=> dGMP + Diphosphate (R01855, EC 3.6.1.-). Catalysed by XTP/dITP diphosphohydrolase: FQ775_07085.
  dGTP <=> Deoxyguanosine. dGTP + H2O <=> Deoxyguanosine + Triphosphate (R01856, EC 3.1.5.1). Catalysed by dGTPase: FQ775_01930, dgt (FQ775_04975).
  Deoxyguanosine <=> dGMP. dGMP + H2O <=> Deoxyguanosine + Orthophosphate (R01968, EC 3.1.3.5, 3.1.3.89). Catalysed by 5'/3'-nucleotidase: surE; 5'-nucleotidase: FQ775_00100; 5'-nucleotidase / UDP-sugar diphosphatase: FQ775_21665.
  Deoxyguanosine <=> Guanine. Deoxyguanosine + Orthophosphate <=> Guanine + 2-Deoxy-D-ribose 1-phosphate (R01969, EC 2.4.2.1). Catalysed by purine-nucleoside phosphorylase: FQ775_10470, FQ775_18845.
  Dihydrofolate <=> Folate. Dihydrofolate + NAD+ <=> Folate + NADH + H+ (R02235, EC 1.5.1.3). Catalysed by dihydrofolate reductase: FQ775_02090.
  Folate <=> Tetrahydrofolate. Tetrahydrofolate + 2 NAD+ <=> Folate + 2 NADH + 2 H+ (R00937, EC 1.5.1.3). Catalysed by dihydrofolate reductase: FQ775_02090.
  Folinic acid <=> 5,10-Methenyltetrahydrofolate. ATP + Folinic acid + H+ <=> ADP + Orthophosphate + 5,10-Methenyltetrahydrofolate (R02301, EC 6.3.3.2). Catalysed by 5-formyltetrahydrofolate cyclo-ligase: FQ775_06190, FQ775_07470, FQ775_17375.
  Tetrahydrofolate <=> 10-Formyltetrahydrofolate. L-Methionyl-tRNA + 10-Formyltetrahydrofolate <=> Tetrahydrofolate + N-Formylmethionyl-tRNA (R03940, EC 2.1.2.9). Catalysed by methionyl-tRNA formyltransferase: FQ775_12940.
  Tetrahydrofolate <=> 5,10-Methenyltetrahydrofolate. 5'-Phosphoribosylglycinamide + 5,10-Methenyltetrahydrofolate + H2O <=> 5'-Phosphoribosyl-N-formylglycinamide + Tetrahydrofolate (R04326, EC 2.1.2.2). Catalysed by phosphoribosylglycinamide formyltransferase 1: FQ775_11650, FQ775_16910.
  Folate <=> Tetrahydrofolate. Tetrahydrofolate + 2 NADP+ <=> Folate + 2 NADPH + 2 H+ (R00940, EC 1.5.1.3). Catalysed by dihydrofolate reductase: FQ775_02090.
  Dihydrofolate <=> Folate. Dihydrofolate + NADP+ <=> Folate + NADPH + H+ (R02236, EC 1.5.1.3). Catalysed by dihydrofolate reductase: FQ775_02090.
  L-Methionine <=> Methanethiol. O-Acetyl-L-homoserine + Methanethiol <=> L-Methionine + Acetate (R00651, EC 2.5.1.49). Catalysed by O-acetylhomoserine (thiol)-lyase: FQ775_11070.
  Thiosulfate <=> Sulfite. Thiosulfate + Cyanide ion <=> Sulfite + Thiocyanate (R01931, EC 2.8.1.1). Catalysed by thiosulfate/3-mercaptopyruvate sulfurtransferase: sseA.
  AMP <=> Adenine. AMP + H2O <=> Adenine + D-Ribose 5-phosphate (R00182, EC 3.2.2.4). Catalysed by AMP nucleosidase: FQ775_12650.
  Adenosine <=> Adenine. Adenosine + Orthophosphate <=> Adenine + alpha-D-Ribose 1-phosphate (R01561, EC 2.4.2.1). Catalysed by purine-nucleoside phosphorylase: FQ775_10470, FQ775_18845; purine-nucleoside/S-methyl-5'-thioadenosine phosphorylase / adenosine deaminase: pgeF.
  AMP <=> Adenine. AMP + Diphosphate <=> Adenine + 5-Phospho-alpha-D-ribose 1-diphosphate (R00190, EC 2.4.2.7). Catalysed by adenine phosphoribosyltransferase: FQ775_17700.
  ATP <=> AMP. ATP + H2O <=> AMP + Diphosphate (R00087, EC 3.6.1.9). Catalysed by nucleoside triphosphate diphosphatase: mazG.
  ATP <=> 3',5'-Cyclic AMP. ATP <=> 3',5'-Cyclic AMP + Diphosphate (R00089, EC 4.6.1.1). Catalysed by adenylate cyclase: FQ775_00260, FQ775_01350, FQ775_06865, FQ775_07340, FQ775_08855, FQ775_09435, FQ775_09755, FQ775_09965, FQ775_10385, FQ775_11340, FQ775_15370, FQ775_17835, FQ775_20900, FQ775_21120, FQ775_21855, FQ775_22565, FQ775_23120.
  3',5'-Cyclic AMP <=> AMP. 3',5'-Cyclic AMP + H2O <=> AMP (R00191, EC 3.1.4.53). Catalysed by 3',5'-cyclic-AMP phosphodiesterase: FQ775_00885.
  dATP <=> dADP. dATP + Pyruvate <=> dADP + Phosphoenolpyruvate (R01138, EC 2.7.1.40). Catalysed by pyruvate kinase: pyk.
  dADP <=> dAMP. ATP + dAMP <=> ADP + dADP (R01547, EC 2.7.4.3). Catalysed by adenylate kinase: FQ775_04140.
  dAMP <=> Deoxyadenosine. dAMP + H2O <=> Deoxyadenosine + Orthophosphate (R02088, EC 3.1.3.5, 3.1.3.89). Catalysed by 5'/3'-nucleotidase: surE; 5'-nucleotidase: FQ775_00100; 5'-nucleotidase / UDP-sugar diphosphatase: FQ775_21665.
  Deoxyadenosine <=> Deoxyinosine. Deoxyadenosine + H2O <=> Deoxyinosine + Ammonia (R02556, EC 3.5.4.4). Catalysed by adenosine deaminase: FQ775_10440.
  Deoxyadenosine <=> Adenine. Deoxyadenosine + Orthophosphate <=> Adenine + 2-Deoxy-D-ribose 1-phosphate (R02557, EC 2.4.2.1). Catalysed by purine-nucleoside phosphorylase: FQ775_10470, FQ775_18845.
  Sulfite <=> Sulfate. Sulfite + Quinone + H2O <=> Sulfate + Hydroquinone (R11487, EC 1.8.5.6). Catalysed by sulfite dehydrogenase (quinone) subunit SoeA: FQ775_22415; sulfite dehydrogenase (quinone) subunit SoeB: FQ775_22410; sulfite dehydrogenase (quinone) subunit SoeC: FQ775_22405.
  L-Methionine <=> Methanethiol. L-Methionine + H2O <=> Methanethiol + Ammonia + 2-Oxobutanoate (R00654, EC 4.4.1.11). Catalysed by methionine-gamma-lyase: FQ775_02740.
  Cob(II)yrinate a,c diamide <=> Cob(I)yrinate a,c diamide. 2 Cob(II)yrinate a,c diamide + Reduced FMN <=> 2 Cob(I)yrinate a,c diamide + FMN + 2 H+ (R05218, EC 1.16.8.-). Catalysed by cob(II)yrinic acid a,c-diamide reductase: FQ775_03690.
  Cob(I)yrinate a,c diamide <=> Adenosyl cobyrinate a,c diamide. Cob(I)yrinate a,c diamide + ATP <=> Adenosyl cobyrinate a,c diamide + Triphosphate (R05220, EC 2.5.1.17). Catalysed by cob(I)alamin adenosyltransferase: FQ775_14735; cob(I)alamin adenosyltransferase: cobO.
  1-(5'-Phosphoribosyl)-5-amino-4-imidazolecarboxamide <=> 5-Amino-4-imidazolecarboxyamide. 1-(5'-Phosphoribosyl)-5-amino-4-imidazolecarboxamide + Diphosphate <=> 5-Amino-4-imidazolecarboxyamide + 5-Phospho-alpha-D-ribose 1-diphosphate (R04378, EC 2.4.2.7). Catalysed by adenine phosphoribosyltransferase: FQ775_17700.
  Hypoxanthine <=> Adenine. Adenine + H2O <=> Hypoxanthine + Ammonia (R01244, EC 3.5.4.2). Catalysed by adenine deaminase: ade (FQ775_04350).
  Hypoxanthine <=> Deoxyinosine. Deoxyinosine + Orthophosphate <=> Hypoxanthine + 2-Deoxy-D-ribose 1-phosphate (R02748, EC 2.4.2.1). Catalysed by purine-nucleoside phosphorylase: FQ775_10470, FQ775_18845.
  IMP <=> Hypoxanthine. IMP + Diphosphate <=> Hypoxanthine + 5-Phospho-alpha-D-ribose 1-diphosphate (R01132, EC 2.4.2.8). Catalysed by hypoxanthine phosphoribosyltransferase: hpt.
  Dimethylallyl diphosphate <=> tRNA containing 6-isopentenyladenosine. Dimethylallyl diphosphate + tRNA adenine <=> Diphosphate + tRNA containing 6-isopentenyladenosine (R01122, EC 2.5.1.75). Catalysed by tRNA dimethylallyltransferase: miaA (FQ775_02055).
  3-Methyl-2-oxobutanoic acid <=> L-Valine. L-Valine + H2O + NAD+ <=> 3-Methyl-2-oxobutanoic acid + Ammonia + NADH + H+ (R01434, EC 1.4.1.9). Catalysed by leucine dehydrogenase: FQ775_15905.
  3-Methyl-2-oxobutanoic acid <=> [Dihydrolipoyllysine-residue (2-methylpropanoyl)transferase] S-(2-methylpropanoyl)dihydrolipoyllysine. 3-Methyl-2-oxobutanoic acid + Enzyme N6-(lipoyl)lysine <=> [Dihydrolipoyllysine-residue (2-methylpropanoyl)transferase] S-(2-methylpropanoyl)dihydrolipoyllysine + CO2 (R01701, EC 1.2.4.4). Catalysed by 2-oxoisovalerate dehydrogenase E1 component subunit alpha: FQ775_00890; 2-oxoisovalerate dehydrogenase E1 component subunit beta: FQ775_00895.
  2-Oxobutanoate <=> 2-(alpha-Hydroxypropyl)thiamine diphosphate. 2-Oxobutanoate + Thiamin diphosphate <=> 2-(alpha-Hydroxypropyl)thiamine diphosphate + CO2 (R10996, EC 1.2.4.4). Catalysed by 2-oxoisovalerate dehydrogenase E1 component subunit alpha: FQ775_00890; 2-oxoisovalerate dehydrogenase E1 component subunit beta: FQ775_00895.
  2-(alpha-Hydroxypropyl)thiamine diphosphate <=> Enzyme N6-(S-propyldihydrolipoyl)lysine. 2-(alpha-Hydroxypropyl)thiamine diphosphate + Enzyme N6-(lipoyl)lysine <=> Enzyme N6-(S-propyldihydrolipoyl)lysine + Thiamin diphosphate (R10997, EC 1.2.4.4). Catalysed by 2-oxoisovalerate dehydrogenase E1 component subunit alpha: FQ775_00890; 2-oxoisovalerate dehydrogenase E1 component subunit beta: FQ775_00895.
  (S)-3-Methyl-2-oxopentanoic acid <=> L-Isoleucine. L-Isoleucine + NAD+ + H2O <=> (S)-3-Methyl-2-oxopentanoic acid + Ammonia + NADH + H+ (R02196, EC 1.4.1.9). Catalysed by leucine dehydrogenase: FQ775_15905.
  (S)-3-Methyl-2-oxopentanoic acid <=> [Dihydrolipoyllysine-residue (2-methylpropanoyl)transferase] S-(2-methylbutanoyl)dihydrolipoyllysine. (S)-3-Methyl-2-oxopentanoic acid + Enzyme N6-(lipoyl)lysine <=> [Dihydrolipoyllysine-residue (2-methylpropanoyl)transferase] S-(2-methylbutanoyl)dihydrolipoyllysine + CO2 (R04225, EC 1.2.4.4). Catalysed by 2-oxoisovalerate dehydrogenase E1 component subunit alpha: FQ775_00890; 2-oxoisovalerate dehydrogenase E1 component subunit beta: FQ775_00895.
  (S)-2-Methylbutanoyl-CoA <=> [Dihydrolipoyllysine-residue (2-methylpropanoyl)transferase] S-(2-methylbutanoyl)dihydrolipoyllysine. (S)-2-Methylbutanoyl-CoA + Enzyme N6-(dihydrolipoyl)lysine <=> CoA + [Dihydrolipoyllysine-residue (2-methylpropanoyl)transferase] S-(2-methylbutanoyl)dihydrolipoyllysine (R03174, EC 2.3.1.168). Catalysed by 2-oxoisovalerate dehydrogenase E2 component (dihydrolipoyl transacylase): FQ775_00900.
  alpha-D-Glucose <=> D-Fructose (R00878, EC 5.3.1.5). Catalysed by xylose isomerase: xylA (FQ775_14245).
  D-Fructose <=> D-Fructose 6-phosphate. ATP + D-Fructose <=> ADP + D-Fructose 6-phosphate (R00760, EC 2.7.1.4). Catalysed by fructokinase: FQ775_12060.
  D-Fructose 1-phosphate <=> Glycerone phosphate. D-Fructose 1-phosphate <=> Glycerone phosphate + D-Glyceraldehyde (R02568, EC 4.1.2.13). Catalysed by fructose-bisphosphate aldolase, class I: FQ775_06280.
  D-Mannose <=> D-Mannose 6-phosphate. Protein N(pi)-phospho-L-histidine + D-Mannose <=> Protein histidine + D-Mannose 6-phosphate (R02630, EC 2.7.1.191). Catalysed by mannose PTS system EIIA component: FQ775_03450.
  alpha-D-Glucose <=> beta-D-Glucose (R01602, EC 5.1.3.3). Catalysed by aldose 1-epimerase: FQ775_22300.
  beta-D-Glucose <=> beta-D-Glucose 6-phosphate. ATP + beta-D-Glucose <=> ADP + beta-D-Glucose 6-phosphate (R01600, EC 2.7.1.2). Catalysed by glucokinase: FQ775_03185.
  CTP <=> CMP. CTP + H2O <=> CMP + Diphosphate (R00515, EC 3.6.1.9, 3.6.1.-). Catalysed by nucleoside triphosphate diphosphatase: mazG; nucleoside triphosphate pyrophosphatase: FQ775_16495, FQ775_22675.
  CMP <=> Cytidine. CMP + H2O <=> Cytidine + Orthophosphate (R00511, EC 3.1.3.5). Catalysed by 5'/3'-nucleotidase: surE; 5'-nucleotidase / UDP-sugar diphosphatase: FQ775_21665.
  Cytidine <=> Uridine. Cytidine + H2O <=> Uridine + Ammonia (R01878, EC 3.5.4.5). Catalysed by cytidine deaminase: cdd (FQ775_10475).
  Uracil <=> Cytosine. Cytosine + H2O <=> Uracil + Ammonia (R00974, EC 3.5.4.1). Catalysed by cytosine/creatinine deaminase: FQ775_05435, FQ775_20725, FQ775_22845.
  Uracil <=> Pseudouridine 5'-phosphate. Uracil + D-Ribose 5-phosphate <=> Pseudouridine 5'-phosphate + H2O (R01055, EC 4.2.1.70). Catalysed by pseudouridylate synthase: FQ775_23330.
  CDP <=> CMP. ATP + CMP <=> ADP + CDP (R00512, EC 2.7.4.25). Catalysed by CMP/dCMP kinase: FQ775_06905.
  dCTP <=> dUTP. dCTP + H2O <=> dUTP + Ammonia (R02325, EC 3.5.4.13). Catalysed by dCTP deaminase: FQ775_07865.
  dUDP <=> dUMP. ATP + dUMP <=> ADP + dUDP (R02098, EC 2.7.4.9). Catalysed by dTMP kinase: FQ775_03540.
  D-Lysine <=> 6-Amino-2-oxohexanoate. D-Lysine + 2-Oxo acid <=> 6-Amino-2-oxohexanoate + D-Amino acid (R02851, EC 2.6.1.21). Catalysed by D-alanine transaminase: FQ775_19775.
  L-Serine <=> Dehydroalanine. L-Serine <=> Dehydroalanine + H2O (R00590, EC 4.3.1.17). Catalysed by L-serine dehydratase: FQ775_20130.
  L-Serine <=> 5,10-Methylenetetrahydromethanopterin. L-Serine + 5,6,7,8-Tetrahydromethanopterin <=> 5,10-Methylenetetrahydromethanopterin + Glycine + H2O (R09099, EC 2.1.2.1). Catalysed by glycine hydroxymethyltransferase: FQ775_11325.
  N-Acetyl-D-glucosamine <=> N-Acetyl-alpha-D-glucosamine 1-phosphate. N-Acetyl-D-glucosamine + ATP <=> N-Acetyl-alpha-D-glucosamine 1-phosphate + ADP (R08968, EC 2.7.1.162, 2.7.1.-). Catalysed by N-acetylmuramate 1-kinase: tsaE.
  Chitobiose <=> N-Acetyl-D-glucosamine. Chitobiose + H2O <=> 2 N-Acetyl-D-glucosamine (R00022, EC 3.2.1.52). Catalysed by beta-N-acetylhexosaminidase: nagZ (FQ775_01915), FQ775_07630.
  Uroporphyrinogen I <=> Coproporphyrinogen I. Uroporphyrinogen I <=> Coproporphyrinogen I + 4 CO2 (R04972, EC 4.1.1.37). Catalysed by uroporphyrinogen decarboxylase: FQ775_16485.
  Heme <=> Heme O. Heme + H2O + trans,trans-Farnesyl diphosphate <=> Heme O + Diphosphate (R07411, EC 2.5.1.141). Catalysed by heme o synthase: FQ775_08995.
  Hydroxyproline <=> L-1-Pyrroline-3-hydroxy-5-carboxylate. Hydroxyproline + NAD+ <=> L-1-Pyrroline-3-hydroxy-5-carboxylate + NADH + H+ (R03291, EC 1.5.1.2). Catalysed by pyrroline-5-carboxylate reductase: FQ775_15320.
  Hydroxyproline <=> L-1-Pyrroline-3-hydroxy-5-carboxylate. Hydroxyproline + NADP+ <=> L-1-Pyrroline-3-hydroxy-5-carboxylate + NADPH + H+ (R03293, EC 1.5.1.2). Catalysed by pyrroline-5-carboxylate reductase: FQ775_15320.
  L-Proline <=> D-Proline (R01255, EC 5.1.1.4). Catalysed by proline racemase: FQ775_10295.
  alpha-D-Ribose 1-phosphate <=> D-Ribose 5-phosphate (R01057, EC 5.4.2.2, 5.4.2.7). Catalysed by phosphopentomutase: FQ775_13160; phosphomannomutase / phosphoglucomutase: FQ775_12110.
  UMP <=> UTP. UTP + H2O <=> UMP + Diphosphate (R00662, EC 3.6.1.9, 3.6.1.-). Catalysed by nucleoside triphosphate diphosphatase: mazG; nucleoside triphosphate pyrophosphatase: FQ775_16495, FQ775_22675.
  UMP <=> Uridine. UMP + H2O <=> Uridine + Orthophosphate (R00963, EC 3.1.3.5). Catalysed by 5'/3'-nucleotidase: surE; 5'-nucleotidase / UDP-sugar diphosphatase: FQ775_21665.
  UMP <=> Uracil. UMP + Diphosphate <=> Uracil + 5-Phospho-alpha-D-ribose 1-diphosphate (R00966, EC 2.4.2.9). Catalysed by uracil phosphoribosyltransferase: upp (FQ775_10445).
  Thiamin diphosphate <=> Thiamin triphosphate. Thiamin diphosphate + ADP <=> Thiamin triphosphate + AMP (R11319, EC 2.7.4.3). Catalysed by adenylate kinase: FQ775_04140.
  Inositol 1-phosphate <=> myo-Inositol. Inositol 1-phosphate + H2O <=> myo-Inositol + Orthophosphate (R01185, EC 3.1.3.25). Catalysed by myo-inositol-1(or 4)-monophosphatase: FQ775_01445, FQ775_06100.
  Menaquinone <=> Menaquinol. Menaquinone + H+ + NADH <=> Menaquinol + NAD+ (R02964, EC 1.6.5.2). Catalysed by NAD(P)H dehydrogenase (quinone): FQ775_02890; NAD(P)H dehydrogenase (quinone): FQ775_14950.
  3,4-Dihydroxybenzoate <=> 4-Carboxy-2-hydroxymuconate semialdehyde. 3,4-Dihydroxybenzoate + Oxygen <=> 4-Carboxy-2-hydroxymuconate semialdehyde (R01632, EC 1.13.11.8). Catalysed by protocatechuate 4,5-dioxygenase, beta chain: FQ775_20870.
  4-Hydroxybenzoate <=> 3,4-Dihydroxybenzoate. 4-Hydroxybenzoate + Oxygen + NADPH + H+ <=> 3,4-Dihydroxybenzoate + NADP+ + H2O (R01298, EC 1.14.13.2). Catalysed by p-hydroxybenzoate 3-monooxygenase: pobA (FQ775_02730).
  2-Polyprenyl-6-methoxyphenol <=> 2-Polyprenyl-6-methoxy-1,4-benzoquinone. 2-Polyprenyl-6-methoxyphenol + Oxygen <=> 2-Polyprenyl-6-methoxy-1,4-benzoquinone + H2O (R08773, EC 1.14.13.-). Catalysed by 2-octaprenyl-6-methoxyphenol hydroxylase: FQ775_15915, FQ775_19600.
  2-Polyprenyl-6-methoxy-1,4-benzoquinone <=> 2-Polyprenyl-3-methyl-6-methoxy-1,4-benzoquinone. 2-Polyprenyl-6-methoxy-1,4-benzoquinone + S-Adenosyl-L-methionine <=> 2-Polyprenyl-3-methyl-6-methoxy-1,4-benzoquinone + S-Adenosyl-L-homocysteine (R08774). Catalysed by demethylmenaquinone methyltransferase / 2-methoxy-6-polyprenyl-1,4-benzoquinol methylase: ubiE.
  Links Ubiquinol and Ubiquinone. 2 Ubiquinol + Oxygen + 4 H+ <=> 2 Ubiquinone + 2 H2O + 4 H+ (R11325, EC 7.1.1.7). Catalysed by cytochrome bd ubiquinol oxidase subunit I: FQ775_09845; cytochrome bd ubiquinol oxidase subunit II: FQ775_09840.
  Carboxynorspermidine <=> Norspermidine. Carboxynorspermidine <=> Norspermidine + CO2 (R09082, EC 4.1.1.96). Catalysed by carboxynorspermidine decarboxylase: FQ775_07435, FQ775_11415.
  meso-2,6-Diaminoheptanedioate <=> UDP-N-acetylmuramoyl-L-alanyl-gamma-D-glutamyl-meso-2,6-diaminopimelate. ATP + UDP-N-acetylmuramoyl-L-alanyl-D-glutamate + meso-2,6-Diaminoheptanedioate <=> ADP + Orthophosphate + UDP-N-acetylmuramoyl-L-alanyl-gamma-D-glutamyl-meso-2,6-diaminopimelate (R02788, EC 6.3.2.13). Catalysed by UDP-N-acetylmuramoyl-L-alanyl-D-glutamate--2,6-diaminopimelate ligase: FQ775_02395.
  UDP-N-acetylmuramoyl-L-alanyl-gamma-D-glutamyl-meso-2,6-diaminopimelate <=> UDP-N-acetylmuramoyl-L-alanyl-D-glutamyl-6-carboxy-L-lysyl-D-alanyl-D-alanine. ATP + UDP-N-acetylmuramoyl-L-alanyl-gamma-D-glutamyl-meso-2,6-diaminopimelate + D-Alanyl-D-alanine <=> ADP + Orthophosphate + UDP-N-acetylmuramoyl-L-alanyl-D-glutamyl-6-carboxy-L-lysyl-D-alanyl-D-alanine (R04617, EC 6.3.2.10). Catalysed by UDP-N-acetylmuramoyl-tripeptide--D-alanyl-D-alanine ligase: FQ775_02390.
  UDP-N-acetylmuramoyl-L-alanyl-D-glutamyl-6-carboxy-L-lysyl-D-alanyl-D-alanine <=> Undecaprenyl-diphospho-N-acetylmuramoyl-L-alanyl-D-glutamyl-meso-2,6-diaminopimeloyl-D-alanyl-D-alanine. UDP-N-acetylmuramoyl-L-alanyl-D-glutamyl-6-carboxy-L-lysyl-D-alanyl-D-alanine + di-trans,poly-cis-Undecaprenyl phosphate <=> UMP + Undecaprenyl-diphospho-N-acetylmuramoyl-L-alanyl-D-glutamyl-meso-2,6-diaminopimeloyl-D-alanyl-D-alanine (R05630, EC 2.7.8.13). Catalysed by phospho-N-acetylmuramoyl-pentapeptide-transferase: FQ775_02385.
  Undecaprenyl-diphospho-N-acetylmuramoyl-L-alanyl-D-glutamyl-meso-2,6-diaminopimeloyl-D-alanyl-D-alanine <=> Undecaprenyl-diphospho-N-acetylmuramoyl-(N-acetylglucosamine)-L-alanyl-D-glutamyl-meso-2,6-diaminopimeloyl-D-alanyl-D-alanine. Undecaprenyl-diphospho-N-acetylmuramoyl-L-alanyl-D-glutamyl-meso-2,6-diaminopimeloyl-D-alanyl-D-alanine + UDP-N-acetyl-alpha-D-glucosamine <=> Undecaprenyl-diphospho-N-acetylmuramoyl-(N-acetylglucosamine)-L-alanyl-D-glutamyl-meso-2,6-diaminopimeloyl-D-alanyl-D-alanine + UDP (R05032, EC 2.4.1.227). Catalysed by UDP-N-acetylglucosamine--N-acetylmuramyl-(pentapeptide) pyrophosphoryl-undecaprenol N-acetylglucosamine transferase: murG (FQ775_02370).
  UDP-glucose <=> D-Glucose 1-phosphate. UDP-glucose + H2O <=> UMP + D-Glucose 1-phosphate (R00287, EC 3.6.1.9). Catalysed by nucleoside triphosphate diphosphatase: mazG.
  Sucrose <=> D-Glucose + D-Fructose. Sucrose + H2O <=> D-Fructose + D-Glucose (R00801, EC 3.2.1.20). Catalysed by alpha-glucosidase: FQ775_14195.
  Sucrose <=> D-Glucose 1-phosphate. Sucrose + Orthophosphate <=> D-Fructose + D-Glucose 1-phosphate (R00803, EC 2.4.1.7). Catalysed by sucrose phosphorylase: FQ775_02490.
  Cellulose <=> Cellodextrin. Cellulose + H2O <=> Cellulose + Cellodextrin (R11307, EC 3.2.1.4). Catalysed by endoglucanase: FQ775_06035.
  Cellodextrin <=> Cellobiose (R11308, EC 3.2.1.4). Catalysed by endoglucanase: FQ775_06035.
  D-Glucuronolactone <=> D-Glucarate. D-Glucuronolactone + NAD+ + 2 H2O <=> D-Glucarate + NADH + H+ (R02957, EC 1.2.1.3). Catalysed by aldehyde dehydrogenase (NAD+): FQ775_07030, FQ775_09690, FQ775_10460, FQ775_15400.
  D-Glucarate <=> 5-Dehydro-4-deoxy-D-glucarate. D-Glucarate <=> 5-Dehydro-4-deoxy-D-glucarate + H2O (R02752, EC 4.2.1.40). Catalysed by glucarate dehydratase: FQ775_01395.
  2,5-Dioxopentanoate <=> 2-Oxoglutarate. 2,5-Dioxopentanoate + NAD+ + H2O <=> 2-Oxoglutarate + NADH + H+ (R11768, EC 1.2.1.-). Catalysed by alpha-ketoglutaric semialdehyde dehydrogenase: FQ775_10595.
  D-Glucarate <=> 2-Dehydro-3-deoxy-D-glucarate. D-Glucarate <=> 2-Dehydro-3-deoxy-D-glucarate + H2O (R08056, EC 4.2.1.40). Catalysed by glucarate dehydratase: FQ775_01395.
  3-Dehydro-L-gulonate <=> 3-Dehydro-L-gulonate 6-phosphate. 3-Dehydro-L-gulonate + ATP <=> 3-Dehydro-L-gulonate 6-phosphate + ADP (R07127, EC 2.7.1.53). Catalysed by L-xylulokinase: FQ775_04710.
  L-Xylulose <=> L-Xylulose 5-phosphate. ATP + L-Xylulose <=> ADP + L-Xylulose 5-phosphate (R01901, EC 2.7.1.53). Catalysed by L-xylulokinase: FQ775_04710.
  L-Arabinonate <=> 2-Dehydro-3-deoxy-L-arabinonate. L-Arabinonate <=> 2-Dehydro-3-deoxy-L-arabinonate + H2O (R02522, EC 4.2.1.25). Catalysed by L-arabonate dehydrase: FQ775_08555.
  O-Succinyl-L-homoserine <=> L-Homocysteine. O-Succinyl-L-homoserine + Hydrogen sulfide <=> L-Homocysteine + Succinate (R01288, EC 2.5.1.-). Catalysed by O-succinylhomoserine sulfhydrylase: FQ775_07860.
  Indole-3-acetaldehyde <=> Indole-3-acetate. Indole-3-acetaldehyde + NAD+ + H2O <=> Indole-3-acetate + NADH + H+ (R02678, EC 1.2.1.3). Catalysed by aldehyde dehydrogenase (NAD+): FQ775_07030, FQ775_09690, FQ775_10460, FQ775_15400.
  (Indol-3-yl)acetamide <=> Indole-3-acetate. (Indol-3-yl)acetamide + H2O <=> Indole-3-acetate + Ammonia (R03096, EC 3.5.1.4, 3.5.1.-). Catalysed by amidase: FQ775_03630, FQ775_04020, FQ775_19250, FQ775_21530; indoleacetamide hydrolase: iaaH (FQ775_11520).
  (Indol-3-yl)acetamide <=> 3-Indoleacetonitrile. (Indol-3-yl)acetamide <=> 3-Indoleacetonitrile + H2O (R04020, EC 4.2.1.84). Catalysed by nitrile hydratase subunit alpha: nthA (FQ775_02020); nitrile hydratase subunit beta: nthB (FQ775_02015).
  Benzoyl-CoA <=> Benzoate. ATP + Benzoate + CoA <=> AMP + Diphosphate + Benzoyl-CoA (R01422, EC 6.2.1.25). Catalysed by 4-hydroxybenzoate-CoA ligase: FQ775_02940.
  4-Hydroxybenzoyl-CoA <=> 4-Hydroxybenzoate. ATP + 4-Hydroxybenzoate + CoA <=> AMP + Diphosphate + 4-Hydroxybenzoyl-CoA (R01300, EC 6.2.1.27). Catalysed by 4-hydroxybenzoate-CoA ligase: FQ775_02940.
  4-Hydroxybenzoyl-CoA <=> 4-Hydroxybenzoate. 4-Hydroxybenzoyl-CoA + H2O <=> 4-Hydroxybenzoate + CoA (R01301, EC 3.1.2.23). Catalysed by 4-hydroxybenzoyl-CoA thioesterase: FQ775_02910, FQ775_11405, FQ775_21475.
  Phenylacetyl-CoA <=> Phenylacetic acid. Phenylacetyl-CoA + H2O <=> Phenylacetic acid + CoA (R09840, EC 3.1.2.-). Catalysed by acyl-CoA thioesterase: paaI (FQ775_02685).
  3-Oxoadipyl-CoA <=> 3-Oxoadipate. Succinyl-CoA + 3-Oxoadipate <=> Succinate + 3-Oxoadipyl-CoA (R02990, EC 2.8.3.6). Catalysed by 3-oxoadipate CoA-transferase, alpha subunit: FQ775_14180; 3-oxoadipate CoA-transferase, beta subunit: FQ775_14175.
  3-Oxoadipate <=> 2-Maleylacetate. 3-Oxoadipate + NAD+ <=> 2-Maleylacetate + NADH + H+ (R02988, EC 1.3.1.32). Catalysed by maleylacetate reductase: FQ775_05360.
  3-Oxoadipate <=> 2-Maleylacetate. 3-Oxoadipate + NADP+ <=> 2-Maleylacetate + NADPH + H+ (R02989, EC 1.3.1.32). Catalysed by maleylacetate reductase: FQ775_05360.
  L-Formylkynurenine <=> Formylanthranilate. L-Formylkynurenine + H2O <=> Formylanthranilate + L-Alanine (R03936, EC 3.7.1.3). Catalysed by kynureninase: kynU.
